A KEGG organism pathway
Organism: Staphylococcus aureus subsp. aureus JKD6008 (MRSA/VISA) (Prokaryotes > Bacteria > Bacilli > Staphylococcus)
Genes are placed on KEGG's reference pathway by orthology. The organism may not use every step.

## Reaction sequence 1
1) D-Fructose 6-phosphate => D-Glucosamine 6-phosphate. L-Glutamine + D-Fructose 6-phosphate <=> L-Glutamate + D-Glucosamine 6-phosphate (R00768, EC 2.6.1.16). Catalysed by glutamine---fructose-6-phosphate transaminase (isomerizing): glmS (SAA6008_02191).
2) D-Glucosamine 6-phosphate <=> alpha-D-Glucosamine 1-phosphate. alpha-D-Glucosamine 1-phosphate <=> D-Glucosamine 6-phosphate (R02060, EC 5.4.2.10). Catalysed by phosphoglucosamine mutase: glmM (SAA6008_02198).
3) alpha-D-Glucosamine 1-phosphate => N-Acetyl-alpha-D-glucosamine 1-phosphate. Acetyl-CoA + alpha-D-Glucosamine 1-phosphate <=> CoA + N-Acetyl-alpha-D-glucosamine 1-phosphate (R05332, EC 2.3.1.157). Catalysed by bifunctional UDP-N-acetylglucosamine pyrophosphorylase / glucosamine-1-phosphate N-acetyltransferase: gcaD (SAA6008_00504).
4) N-Acetyl-alpha-D-glucosamine 1-phosphate => UDP-N-acetyl-alpha-D-glucosamine. UTP + N-Acetyl-alpha-D-glucosamine 1-phosphate <=> Diphosphate + UDP-N-acetyl-alpha-D-glucosamine (R00416, EC 2.7.7.23). Catalysed by bifunctional UDP-N-acetylglucosamine pyrophosphorylase / glucosamine-1-phosphate N-acetyltransferase: gcaD.
5) UDP-N-acetyl-alpha-D-glucosamine => UDP-N-acetyl-3-(1-carboxyvinyl)-D-glucosamine. Phosphoenolpyruvate + UDP-N-acetyl-alpha-D-glucosamine <=> UDP-N-acetyl-3-(1-carboxyvinyl)-D-glucosamine + Orthophosphate (R00660, EC 2.5.1.7). Catalysed by UDP-N-acetylglucosamine 1-carboxyvinyltransferase: murA (SAA6008_02138), murZ (SAA6008_02162).
6) UDP-N-acetyl-3-(1-carboxyvinyl)-D-glucosamine => UDP-N-acetylmuramate. UDP-N-acetylmuramate + NAD+ <=> UDP-N-acetyl-3-(1-carboxyvinyl)-D-glucosamine + NADH + H+ (R03191, EC 1.3.1.98). Catalysed by UDP-N-acetylmuramate dehydrogenase: murB (SAA6008_00752). Alternatively: UDP-N-acetylmuramate + NADP+ <=> UDP-N-acetyl-3-(1-carboxyvinyl)-D-glucosamine + NADPH + H+ (R03192, EC 1.3.1.98). Catalysed by UDP-N-acetylmuramate dehydrogenase: murB.

## Reaction sequence 2
1) alpha-D-Glucose => alpha-D-Glucose 6-phosphate. ATP + alpha-D-Glucose <=> ADP + alpha-D-Glucose 6-phosphate (R01786, EC 2.7.1.2). Catalysed by glucokinase: glcK (SAA6008_01517).
2) alpha-D-Glucose 6-phosphate <=> D-Glucose 1-phosphate. D-Glucose 1-phosphate <=> alpha-D-Glucose 6-phosphate (R00959, EC 5.4.2.2). Catalysed by phosphoglucomutase: manB (SAA6008_02527).
3) D-Glucose 1-phosphate <=> UDP-glucose. UTP + D-Glucose 1-phosphate <=> Diphosphate + UDP-glucose (R00289, EC 2.7.7.9). Catalysed by UTP--glucose-1-phosphate uridylyltransferase: gtaB (SAA6008_02535).

## Further reactions
D-Fructose 6-phosphate <=> D-Mannose 6-phosphate. D-Mannose 6-phosphate <=> D-Fructose 6-phosphate (R00772, EC 5.3.1.8). Catalysed by mannose-6-phosphate isomerase: manA1 (SAA6008_02182), pmi (SAA6008_02701).
UDP-glucose <=> UDP-alpha-D-galactose (R00291, EC 5.1.3.2). Catalysed by UDP-glucose 4-epimerase: SAA6008_00106.
D-Glucosamine 6-phosphate => D-Fructose 6-phosphate. D-Glucosamine 6-phosphate + H2O <=> D-Fructose 6-phosphate + Ammonia (R00765, EC 3.5.99.6). Catalysed by glucosamine-6-phosphate deaminase: nagB (SAA6008_00577).
UDP-N-acetyl-alpha-D-glucosamine <=> UDP-N-acetyl-D-mannosamine (R00420, EC 5.1.3.14). Catalysed by UDP-N-acetylglucosamine 2-epimerase (non-hydrolysing): cap5P (SAA6008_00142), mnaA (SAA6008_02149).
N-Acetyl-D-mannosamine 6-phosphate <=> N-Acetyl-D-glucosamine 6-phosphate. N-Acetyl-D-glucosamine 6-phosphate <=> N-Acetyl-D-mannosamine 6-phosphate (R02087, EC 5.1.3.9). Catalysed by N-acylglucosamine-6-phosphate 2-epimerase: nanE (SAA6008_00294).
N-Acetyl-D-glucosamine 6-phosphate => D-Glucosamine 6-phosphate. N-Acetyl-D-glucosamine 6-phosphate + H2O <=> D-Glucosamine 6-phosphate + Acetate (R02059, EC 3.5.1.25). Catalysed by N-acetylglucosamine-6-phosphate deacetylase: nagA (SAA6008_00717).
N-Acetyl-D-glucosamine => N-Acetyl-D-glucosamine 6-phosphate. Protein N(pi)-phospho-L-histidine + N-Acetyl-D-glucosamine <=> Protein histidine + N-Acetyl-D-glucosamine 6-phosphate (R05199, EC 2.7.1.193). Catalysed by sugar PTS system EIIA component: crr (SAA6008_01390); N-acetylglucosamine PTS system EIICBA or EIICB component: ptaA (SAA6008_01694).
N-Acetylmuramic acid 6-phosphate <=> N-Acetyl-D-glucosamine 6-phosphate. (R)-Lactate + N-Acetyl-D-glucosamine 6-phosphate <=> N-Acetylmuramic acid 6-phosphate + H2O (R08555, EC 4.2.1.126). Catalysed by N-acetylmuramic acid 6-phosphate etherase: murQ (SAA6008_00170).
N-Acetylmuramate => N-Acetylmuramic acid 6-phosphate. N-Acetylmuramate + Protein N(pi)-phospho-L-histidine <=> N-Acetylmuramic acid 6-phosphate + Protein histidine (R08559, EC 2.7.1.192). Catalysed by sugar PTS system EIIA component: crr.
alpha-D-Glucose 6-phosphate <=> beta-D-Fructose 6-phosphate (R02740, EC 5.3.1.9). Catalysed by glucose-6-phosphate isomerase: pgi (SAA6008_00915).
alpha-D-Glucose 6-phosphate <=> D-Fructose 6-phosphate (R13199, EC 5.3.1.9). Catalysed by glucose-6-phosphate isomerase: pgi.
D-Fructose => D-Fructose 6-phosphate. ATP + D-Fructose <=> ADP + D-Fructose 6-phosphate (R00760, EC 2.7.1.4). Catalysed by fructokinase: SAA6008_02078.
D-Glucose => alpha-D-Glucose 6-phosphate. Protein N(pi)-phospho-L-histidine + D-Glucose <=> Protein histidine + alpha-D-Glucose 6-phosphate (R02738, EC 2.7.1.199). Catalysed by sugar PTS system EIIA component: crr; glucose PTS system EIICBA or EIICB component: SAA6008_00168, SAA6008_02575.

## Compounds on the reference map, across all species
UDP-glucose; D-Glucose; UDP-N-acetyl-alpha-D-glucosamine; UDP-alpha-D-galactose; D-Fructose 6-phosphate; D-Fructose; GDP-mannose; D-Glucose 1-phosphate; CMP-N-acetylneuraminate; N-Acetyl-D-glucosamine; D-Mannose; UDP-glucuronate; D-Xylose; UDP-D-xylose; D-Glucuronate; UDP-N-acetyl-D-galactosamine; D-Arabinose; L-Arabinose; alpha-D-Glucose; N-Acetylneuraminate; D-Mannose 6-phosphate; GDP-L-fucose; D-Glucosamine; D-Galacturonate; D-Glucosamine 6-phosphate; N-Acetyl-D-glucosamine 6-phosphate; GDP-glucose; alpha-D-Galactose 1-phosphate; Chitin; ADP-glucose; CDP-glucose; UDP-D-galacturonate; D-Mannose 1-phosphate; N-Acetyl-D-mannosamine; alpha-D-Glucose 6-phosphate; Pectin; Chitosan; UDP-L-arabinose; GDP-D-mannuronate; alpha-D-Galactose; Ferricytochrome b5; Ferrocytochrome b5; L-Fucose; UDP-N-acetylmuramate; N-Acetyl-D-galactosamine; UDP-N-acetyl-D-mannosamine; CDP-4-dehydro-6-deoxy-D-glucose; GDP-4-dehydro-6-deoxy-D-mannose; UDP-apiose; Chitobiose; CDP-abequose; UDP-L-rhamnose; GDP-L-galactose; 1,4-beta-D-Xylan; Arabinan; N-Acetylmuramate; GDP-6-deoxy-D-talose; L-Fucose 1-phosphate; GDP-6-deoxy-D-mannose; N-Glycoloyl-neuraminate; CDP-3,6-dideoxy-D-glucose; CDP-3,6-dideoxy-D-mannose; CMP-N-glycoloylneuraminate; UDP-alpha-D-galactofuranose; beta-L-Arabinose 1-phosphate; 1-Phospho-alpha-D-galacturonate; UDP-4-dehydro-6-deoxy-D-glucose; N-Acetyl-D-mannosamine 6-phosphate; CDP-4-dehydro-3,6-dideoxy-D-glucose; N-Acetyl-alpha-D-glucosamine 1-phosphate; UDP-N-acetyl-2-amino-2-deoxy-D-glucuronate; UDP-2-acetamido-4-dehydro-2,6-dideoxyglucose; UDP-2-acetamido-4-amino-2,4,6-trideoxy-alpha-D-glucose; UDP-N-acetyl-3-(1-carboxyvinyl)-D-glucosamine; D-Glucuronate 1-phosphate; D-Glucosaminide; alpha-D-Glucosamine 1-phosphate; UDP-N-acetyl-D-mannosaminouronate; N-Acetylneuraminate 9-phosphate; D-Galactosamine 6-phosphate; UDP-6-sulfoquinovose; UDP-N-acetyl-D-galactosaminuronic acid; GDP-L-gulose; UDP-L-Ara4N; UDP-L-Ara4FN; UDP-L-Ara4O; Undecaprenyl phosphate alpha-L-Ara4FN; Undecaprenyl phosphate alpha-L-Ara4N; alpha-D-Arabinopyranose 1-phosphate; N-Acetylmuramic acid 6-phosphate; GDP-D-arabinopyranose; CDP-4-dehydro-3,6-dideoxy-D-glucose epimer; CDP-ascarylose; UDP-4-keto-rhamnose; N-Acetyl-alpha-D-galactosamine 1-phosphate; UDP-L-arabinofuranose; UDP-2,3-diacetamido-2,3-dideoxy-alpha-D-glucuronate; UDP-2,3-diacetamido-2,3-dideoxy-alpha-D-mannuronate; 1,6-Anhydro-N-acetyl-beta-muramate; UDP-2-acetamido-2,6-dideoxy-beta-L-arabino-hexos-4-ulose; UDP-4-amino-4,6-dideoxy-N-acetyl-beta-L-altrosamine; UDP-2,4-bis(acetamido)-2,4,6-trideoxy-beta-L-altropyranose; 2,4-Bis(acetamido)-2,4,6-trideoxy-beta-L-altropyranose; Pseudaminic acid; CMP-pseudaminic acid; UDP-N,N'-diacetylbacillosamine; UDP-2-acetamido-3-amino-2,3-dideoxy-alpha-D-glucuronate; UDP-2-acetamido-2-deoxy-alpha-D-ribo-hex-3-uluronate; N,N'-Diacetyllegionaminate; CMP-N,N'-diacetyllegionaminate; 2,4-Diacetamido-2,4,6-trideoxy-D-mannopyranose; GDP-4-amino-4,6-dideoxy-alpha-D-mannose; GDP-4-acetamido-4,6-dideoxy-alpha-D-mannose; 3-Deoxy-D-glycero-D-galacto-non-2-ulopyranosonate; N-Acetylmuramic acid alpha-1-phosphate; 3-Deoxy-D-glycero-D-galacto-non-2-ulopyranosonate 9-phosphate; CMP-3-deoxy-D-glycero-D-galacto-non-2-ulopyranosonate; alpha-D-Galactosamine 1-phosphate; UDP-N-acetyl-alpha-D-xylosamine

Name of this pathway: Amino sugar and nucleotide sugar metabolism - Staphylococcus aureus subsp. aureus JKD6008 (MRSA/VISA)
KEGG pathway suk00520
Class: Metabolism > Carbohydrate metabolism

## Modules complete in this genome
UDP-Glc biosynthesis, Glc => UDP-Glc (M00549)
UDP-GlcNAc biosynthesis, prokaryotes, Fru-6P => UDP-GlcNAc (M00909)
UDP-MurNAc biosynthesis, Fru-6P => UDP-MurNAc (M00995)

## Related pathways
Glycolysis / Gluconeogenesis; Pentose and glucuronate interconversions; Fructose and mannose metabolism; Galactose metabolism; Ascorbate and aldarate metabolism; Starch and sucrose metabolism; Peptidoglycan biosynthesis
